One subsystem of workspaceWorkingMsiModel25Aug (franciscozorrilla/Chalmers-iGEM2018), a genome-scale metabolic model of an organism or community that the file does not name: 62 reactions.

- m01371c + m01983c -> m01285c + m02914c. HMR_0448 (EC 2.7.1.30), no gene assigned.
- m01270c + m02914c -> m00475m + m01597c. HMR_0579 (EC 2.3.1.15), no gene assigned.
- m00475m + m01270c -> m01597c + m02727m. HMR_0580 (EC 2.3.1.51), no gene assigned.
- m01623c + m02727m -> m01426m + m02759c. HMR_0581 (EC 2.7.7.41), no gene assigned.
- m01426m + m02914c -> m01590c + m02717m. CDP-Diacylglycerol-Glycerol-3-Phosphate 3-Phosphatidyltransferase (EC 2.7.8.5), no gene assigned.
- m02040c + m02717m -> m02715m + m02751c. HMR_0584 (EC 3.1.3.27), no gene assigned.
- m01426m + m02715m -> m01589m + m01590c. CDP-Diacylglycerol:Phosphatidylglycerol 3-Phosphatidyltransferase (EC 2.7.8.-), no gene assigned.
- m01427c + m02759c <-> m01623c + m02730c. HMR_0607 (EC 2.7.7.41), no gene assigned.
- m01623c + m02738c -> m01425c + m02039c + m02759c. HMR_0638 (EC 2.7.7.15), no gene assigned.
- m00233c + m01425c + m02039c -> m01395c + m01590c. HMR_0468 (EC 2.7.8.2), no gene assigned.
- m00235c + m01425c + m02039c -> m01590c + m02684c. Diacylglycerol Cholinephosphotransferase (EC 2.7.8.2), no gene assigned.
- m02684c + m02896c -> m01513c + m02808c. HMR_0623 (EC 2.7.8.29), no gene assigned.
- m01371c + m01513c -> m01285c + m02738c. HMR_0636 (EC 2.7.1.32), no gene assigned.
- m02808c -> m01596c + m02685c. HMR_0627 (EC 4.1.1.65), no gene assigned.
- m01596c + m02697c -> m02808c. HMR_0616 (EC 4.1.1.65), no gene assigned.
- m02040c + m02808c -> m02731c + m02896c. HMR_0660 (EC 3.1.4.4), no gene assigned.
- m02040c + m02731c -> m00238c + m02751c. HMR_0599 (EC 3.1.3.4), no gene assigned.
- m00238c + m01428c -> m01590c + m02697c. HMR_0615 (EC 2.7.8.1), no gene assigned.
- m02685c + m02896c -> m01797c + m02808c. HMR_0622 (EC 2.7.8.29), no gene assigned.
- m01371c + m01797c -> m01285c + m01798c. HMR_0648 (EC 2.7.1.82), no gene assigned.
- m01623c + m01798c -> m01428c + m02759c. HMR_0651 (EC 2.7.7.14), no gene assigned.
- m00236c + m01428c -> m01590c + m02685c. Ethanolaminephosphotransferase (EC 2.7.8.1), no gene assigned.
- m02040c + m02685c -> m01797c + m02729c. Phospholipase D (EC 3.1.4.4), no gene assigned.
- m02040c + m02729c -> m00236c + m02751c. Phosphatidate Phosphatase (EC 3.1.3.4), no gene assigned.
- m02040c + m02685c -> m00511c + m01809c. HMR_0643 (EC 3.1.1.4), no gene assigned.
- m00511c + m01272c -> m01597c + m02685c. HMR_0644 (EC 2.3.1.23), no gene assigned.
- m02685c + m02877c -> m02686c + m02871c. S-Adenosyl-L-Methionine:Phosphatidylethanolamine N-Methyltransferase (EC 2.1.1.17), no gene assigned.
- m02686c + m02877c -> m02758c + m02871c. S-Adenosyl-L-Methionine:Phosphatidyl-N-Methylethanolamine N-Methyltransferase (EC 2.1.1.17), no gene assigned.
- m02039c + m02758c + m02877c -> m02684c + m02871c. S-Adenosyl-L-Methionine:Phosphatidyl-N-Dimethylethanolamine N-Methyltransferase (EC 2.1.1.17), no gene assigned.
- m02040c + m02684c -> m01513c + m02728c. Phospholipase D (EC 3.1.4.4), no gene assigned.
- m02040c + m02728c -> m00235c + m02751c. Phosphatidate Phosphatase (EC 3.1.3.4), no gene assigned.
- m01450c + m02684c -> m00656c + m01451c. Phosphatidylcholine:Sterol O-Acyltransferase (EC 2.3.1.43), no gene assigned.
- m00656c + m01271c -> m01597c + m02684c. HMR_0632 (EC 2.3.1.23), no gene assigned.
- m00656c + m02040c -> m01808c + m02912c. HMR_0633 (EC 3.1.1.5), no gene assigned.
- m02040c + m02912c -> m01513c + m02914c. HMR_0635 (EC 3.1.4.2), no gene assigned.
- m00511c + m02040c -> m01809c + m02913c. HMR_0645 (EC 3.1.1.5), no gene assigned.
- m02040c + m02913c -> m01797c + m02914c. HMR_0646 (EC 3.1.4.2), no gene assigned.
- m01798c + m02877c -> m02600c + m02871c. HMR_4627 (EC 2.1.1.103), no gene assigned.
- m02600c + m02877c -> m02739c + m02871c. HMR_4838 (EC 2.1.1.103), no gene assigned.
- m02039c + m02739c + m02877c -> m02738c + m02871c. HMR_4839 (EC 2.1.1.103), no gene assigned.
- m01690c + m02039c + m02555c -> m02554c + m02914c. HMR_0478 (EC 1.1.1.94), no gene assigned.
- m00490c + m02554c <-> m01278c + m02039c + m02555c. HMR_7591 (EC 1.1.1.2), no gene assigned.
- m01278c + m02114p -> m01311c + m02674c. HMR_7594 (EC 2.5.1.26), no gene assigned.
- m01311c + m01814c -> m00628c + m02040c. HMR_7597, no gene assigned.
- m02040c + m02730c -> m00237c + m02751c. HMR_0600 (EC 3.1.3.4), no gene assigned.
- m02040c + m02732c -> m00239c + m02751c. Phosphatidate Phosphatase (EC 3.1.3.4), no gene assigned.
- m02040c + m02726c -> m00233c + m02751c. HMR_0602 (EC 3.1.3.4), no gene assigned.
- m01260c + m02040c -> m01252c + m01513c. Acetylcholinesterase (EC 3.1.1.7, 3.1.1.8), no gene assigned.
- m00626c + m02040c -> m00549c + m01252c. HMR_7611 (EC 3.1.1.47), no gene assigned.
- m00549c + m01261c -> m00626c + m01597c. HMR_7613 (EC 2.3.1.67), no gene assigned.
- m00626c + m02040c -> m00516c + m01252c. HMR_8518 (EC 3.1.1.47), no gene assigned.
- m01690c + m02039c + m02553c -> m02552c + m02914c. HMR_0479 (EC 1.1.1.8), no gene assigned.
- m00485c + m01271c -> m01597c + m02728c. HMR_0589 (EC 2.3.1.51), no gene assigned.
- m00486c + m01272c -> m01597c + m02729c. HMR_0590 (EC 2.3.1.51), no gene assigned.
- m00488c + m01274c -> m01597c + m02731c. HMR_0591 (EC 2.3.1.51), no gene assigned.
- m00487c + m01273c -> m01597c + m02730c. HMR_0592 (EC 2.3.1.51), no gene assigned.
- m00489c + m01275c -> m01597c + m02732c. 1-Acylglycerol-3-Phosphate O-Acyltransferase (EC 2.3.1.51), no gene assigned.
- m00473c + m01269c -> m01597c + m02726c. HMR_0594 (EC 2.3.1.51), no gene assigned.
- m01427c + m02171c -> m01590c + m02750c. HMR_0610 (EC 2.7.8.11), no gene assigned.
- m01371c + m01984s -> m01285c + m01690c. ATP:Glycerone Phosphotransferase (EC 2.7.1.29), no gene assigned.
- m01690c + m03102m -> m02914c + m03103m. HMR_0483 (EC 1.1.5.3), no gene assigned.
- m01690c + m01803c -> m01802c + m02914c. HMR_0482 (EC 1.1.5.3), no gene assigned.

Subsystem: Glycerophospholipid metabolism